# Microbial metabolism in diverse environments - Serratia grimesii (part 1 of 3)
KEGG pathway sgri01120
Organism: Serratia grimesii (Prokaryotes > Bacteria > Enterobacteria > Serratia)
Projected from a reference pathway through KEGG orthologs, so not all of it need apply to this organism.
Only part of this genome's gene assignments is listed here.
Class: Pathway map

## Pentose phosphate pathway (Pentose phosphate cycle) (module M00004, complete in this genome)
(1) beta-D-Glucose 6-phosphate <=> D-Glucono-1,5-lactone 6-phosphate. beta-D-Glucose 6-phosphate + NADP+ <=> D-Glucono-1,5-lactone 6-phosphate + NADPH + H+ (R02736, EC 1.1.1.363, 1.1.1.49). Catalysed by glucose-6-phosphate 1-dehydrogenase: zwf (SGBXF1_02816). Alternatively: beta-D-Glucose 6-phosphate + NAD+ <=> D-Glucono-1,5-lactone 6-phosphate + NADH + H+ (R10907, EC 1.1.1.363). Catalysed by glucose-6-phosphate 1-dehydrogenase: zwf.
(2) D-Glucono-1,5-lactone 6-phosphate <=> 6-Phospho-D-gluconate. D-Glucono-1,5-lactone 6-phosphate + H2O <=> 6-Phospho-D-gluconate (R02035, EC 3.1.1.31). Catalysed by 6-phosphogluconolactonase: pgl_1 (SGBXF1_01246), pgl_2 (SGBXF1_04319).
(3) 6-Phospho-D-gluconate <=> D-Ribulose 5-phosphate. 6-Phospho-D-gluconate + NADP+ <=> D-Ribulose 5-phosphate + CO2 + NADPH + H+ (R01528, EC 1.1.1.44). Catalysed by 6-phosphogluconate dehydrogenase: gnd (SGBXF1_01581). Alternatively: 6-Phospho-D-gluconate + NAD+ <=> D-Ribulose 5-phosphate + CO2 + NADH + H+ (R10221, EC 1.1.1.343). Catalysed by 6-phosphogluconate dehydrogenase: gnd.
(4) D-Ribulose 5-phosphate <=> D-Xylulose 5-phosphate (R01529, EC 5.1.3.1). Catalysed by ribulose-phosphate 3-epimerase: rpe (SGBXF1_04541).
(5) From the product of step 3: D-Ribulose 5-phosphate <=> D-Ribose 5-phosphate. D-Ribose 5-phosphate <=> D-Ribulose 5-phosphate (R01056, EC 5.3.1.6). Catalysed by ribose 5-phosphate isomerase A: rpiA (SGBXF1_04024).
(6) D-Ribose 5-phosphate + D-Xylulose 5-phosphate <=> Sedoheptulose 7-phosphate + D-Glyceraldehyde 3-phosphate. Sedoheptulose 7-phosphate + D-Glyceraldehyde 3-phosphate <=> D-Ribose 5-phosphate + D-Xylulose 5-phosphate (R01641, EC 2.2.1.1). Catalysed by transketolase: tktA_1 (SGBXF1_03556), tktA_2 (SGBXF1_03557), tktA_3 (SGBXF1_04051).
(7) Sedoheptulose 7-phosphate + D-Glyceraldehyde 3-phosphate <=> D-Erythrose 4-phosphate + D-Fructose 6-phosphate (R08575, EC 2.2.1.2). Catalysed by transaldolase: talB (SGBXF1_00627), tal (SGBXF1_03555).
(8) D-Erythrose 4-phosphate + D-Xylulose 5-phosphate <=> D-Fructose 6-phosphate + D-Glyceraldehyde 3-phosphate. D-Fructose 6-phosphate + D-Glyceraldehyde 3-phosphate <=> D-Erythrose 4-phosphate + D-Xylulose 5-phosphate (R01067, EC 2.2.1.1). Catalysed by transketolase: tktA_1, tktA_2, tktA_3.
(9) D-Fructose 6-phosphate <=> alpha-D-Glucose 6-phosphate. alpha-D-Glucose 6-phosphate <=> D-Fructose 6-phosphate (R13199, EC 5.3.1.9). Catalysed by glucose-6-phosphate isomerase: pgi (SGBXF1_04423); glucose-6-phosphate isomerase, archaeal: pgiA_1 (SGBXF1_04222), pgiA_2 (SGBXF1_04223).
(10) alpha-D-Glucose 6-phosphate <=> beta-D-Glucose 6-phosphate (R02739, EC 5.1.3.15, 5.3.1.9). Catalysed by glucose-6-phosphate 1-epimerase: yeaD (SGBXF1_02774); glucose-6-phosphate isomerase: pgi; glucose-6-phosphate isomerase, archaeal: pgiA_1, pgiA_2.

## Phenylacetate degradation, phenylaxetate => acetyl-CoA/succinyl-CoA (module M00878, complete in this genome)
(1) Phenylacetic acid <=> Phenylacetyl-CoA. ATP + Phenylacetic acid + CoA <=> AMP + Diphosphate + Phenylacetyl-CoA (R02539, EC 6.2.1.30). Catalysed by phenylacetate-CoA ligase: paaK (SGBXF1_03100).
(2) Phenylacetyl-CoA <=> 2-(1,2-Epoxy-1,2-dihydrophenyl)acetyl-CoA. Phenylacetyl-CoA + Oxygen + NADPH + H+ <=> 2-(1,2-Epoxy-1,2-dihydrophenyl)acetyl-CoA + H2O + NADP+ (R09838, EC 1.14.13.149). Catalysed by ring-1,2-phenylacetyl-CoA epoxidase subunit PaaA: paaA (SGBXF1_03090); ring-1,2-phenylacetyl-CoA epoxidase subunit PaaB: paaB (SGBXF1_03091); ring-1,2-phenylacetyl-CoA epoxidase subunit PaaC: paaC (SGBXF1_03092); ring-1,2-phenylacetyl-CoA epoxidase subunit PaaD: paaD (SGBXF1_03093); ring-1,2-phenylacetyl-CoA epoxidase subunit PaaE: paaE (SGBXF1_03094).
(3) 2-(1,2-Epoxy-1,2-dihydrophenyl)acetyl-CoA <=> 2-Oxepin-2(3H)-ylideneacetyl-CoA (R09837, EC 5.3.3.18). Catalysed by 2-(1,2-epoxy-1,2-dihydrophenyl)acetyl-CoA isomerase: paaG (SGBXF1_03096).
(4) 2-Oxepin-2(3H)-ylideneacetyl-CoA <=> 3-Oxo-5,6-dehydrosuberyl-CoA semialdehyde. 2-Oxepin-2(3H)-ylideneacetyl-CoA + H2O <=> 3-Oxo-5,6-dehydrosuberyl-CoA semialdehyde (R09836, EC 3.3.2.12). Catalysed by oxepin-CoA hydrolase / 3-oxo-5,6-dehydrosuberyl-CoA semialdehyde dehydrogenase: paaZ_2 (SGBXF1_03089).
(5) 3-Oxo-5,6-dehydrosuberyl-CoA semialdehyde <=> 3-Oxo-5,6-dehydrosuberyl-CoA. 3-Oxo-5,6-dehydrosuberyl-CoA semialdehyde + NADP+ + H2O <=> 3-Oxo-5,6-dehydrosuberyl-CoA + NADPH + H+ (R09820, EC 1.2.1.91). Catalysed by oxepin-CoA hydrolase / 3-oxo-5,6-dehydrosuberyl-CoA semialdehyde dehydrogenase: paaZ_2.
(6) 3-Oxo-5,6-dehydrosuberyl-CoA <=> 5-Carboxy-2-pentenoyl-CoA. 3-Oxo-5,6-dehydrosuberyl-CoA + CoA <=> 5-Carboxy-2-pentenoyl-CoA + Acetyl-CoA (R09839, EC 2.3.1.223). Catalysed by 3-oxo-5,6-didehydrosuberyl-CoA/3-oxoadipyl-CoA thiolase: paaJ (SGBXF1_03099); 2-(1,2-epoxy-1,2-dihydrophenyl)acetyl-CoA isomerase: paaG.
(7) 5-Carboxy-2-pentenoyl-CoA <=> (3S)-3-Hydroxyadipyl-CoA. 5-Carboxy-2-pentenoyl-CoA + H2O <=> (3S)-3-Hydroxyadipyl-CoA (R06942, EC 4.2.1.17). Catalysed by enoyl-CoA hydratase: paaF_1 (SGBXF1_03095); 3-hydroxyacyl-CoA dehydrogenase / enoyl-CoA hydratase / 3-hydroxybutyryl-CoA epimerase: fadJ (SGBXF1_03441); 3-hydroxyacyl-CoA dehydrogenase / enoyl-CoA hydratase / 3-hydroxybutyryl-CoA epimerase / enoyl-CoA isomerase: fadB (SGBXF1_00279).
(8) (3S)-3-Hydroxyadipyl-CoA <=> 3-Oxoadipyl-CoA. (3S)-3-Hydroxyadipyl-CoA + NAD+ <=> 3-Oxoadipyl-CoA + NADH + H+ (R06941, EC 1.1.1.157, 1.1.1.35). Catalysed by 3-hydroxybutyryl-CoA dehydrogenase: paaH (SGBXF1_03097); 3-hydroxyacyl-CoA dehydrogenase / enoyl-CoA hydratase / 3-hydroxybutyryl-CoA epimerase: fadJ; 3-hydroxyacyl-CoA dehydrogenase / enoyl-CoA hydratase / 3-hydroxybutyryl-CoA epimerase / enoyl-CoA isomerase: fadB.
(9) 3-Oxoadipyl-CoA <=> Succinyl-CoA. Succinyl-CoA + Acetyl-CoA <=> CoA + 3-Oxoadipyl-CoA (R00829, EC 2.3.1.16, 2.3.1.174). Catalysed by acetyl-CoA acyltransferase: fadA (SGBXF1_00278), fadI (SGBXF1_03442); 3-oxo-5,6-didehydrosuberyl-CoA/3-oxoadipyl-CoA thiolase: paaJ; 3-oxoadipyl-CoA thiolase: pcaF (SGBXF1_03044).

## Benzoate degradation, benzoate => catechol / methylbenzoate => methylcatechol (module M00551, complete in this genome)
(1) Benzoate <=> (1R,6S)-1,6-Dihydroxycyclohexa-2,4-diene-1-carboxylate. Benzoate + NADH + H+ + Oxygen <=> (1R,6S)-1,6-Dihydroxycyclohexa-2,4-diene-1-carboxylate + NAD+ (R05621, EC 1.14.12.10). Catalysed by benzoate/toluate 1,2-dioxygenase subunit alpha: cbdA (SGBXF1_03049); benzoate/toluate 1,2-dioxygenase subunit beta: cbdB (SGBXF1_03050); benzoate/toluate 1,2-dioxygenase reductase component: benC (SGBXF1_03051).
(2) (1R,6S)-1,6-Dihydroxycyclohexa-2,4-diene-1-carboxylate <=> Catechol. (1R,6S)-1,6-Dihydroxycyclohexa-2,4-diene-1-carboxylate + NAD+ <=> Catechol + NADH + CO2 + H+ (R00813, EC 1.3.1.25). Catalysed by dihydroxycyclohexadiene carboxylate dehydrogenase: xecD (SGBXF1_03052).
(3) New starting compound: Toluate <=> cis-1,2-Dihydroxy-4-methylcyclohexa-3,5-diene-1-carboxylate. Toluate + Oxygen + NADH + H+ <=> cis-1,2-Dihydroxy-4-methylcyclohexa-3,5-diene-1-carboxylate + NAD+ (R05290, EC 1.14.12.-). Catalysed by benzoate/toluate 1,2-dioxygenase subunit alpha: cbdA; benzoate/toluate 1,2-dioxygenase subunit beta: cbdB; benzoate/toluate 1,2-dioxygenase reductase component: benC.
(4) cis-1,2-Dihydroxy-4-methylcyclohexa-3,5-diene-1-carboxylate <=> 4-Methylcatechol. cis-1,2-Dihydroxy-4-methylcyclohexa-3,5-diene-1-carboxylate + NAD+ <=> 4-Methylcatechol + CO2 + NADH + H+ (R05292, EC 1.3.1.67). Catalysed by dihydroxycyclohexadiene carboxylate dehydrogenase: xecD.
(5) New starting compound: o-Toluate <=> 1,2-Dihydroxy-6-methylcyclohexa-3,5-dienecarboxylate. o-Toluate + Oxygen + NADH + H+ <=> 1,2-Dihydroxy-6-methylcyclohexa-3,5-dienecarboxylate + NAD+ (R05428, EC 1.14.12.-). Catalysed by benzoate/toluate 1,2-dioxygenase subunit alpha: cbdA; benzoate/toluate 1,2-dioxygenase subunit beta: cbdB; benzoate/toluate 1,2-dioxygenase reductase component: benC.
(6) 1,2-Dihydroxy-6-methylcyclohexa-3,5-dienecarboxylate <=> 2,3-Dihydroxytoluene. 1,2-Dihydroxy-6-methylcyclohexa-3,5-dienecarboxylate + NAD+ <=> 2,3-Dihydroxytoluene + NADH + CO2 + H+ (R05314, EC 1.3.1.68). Catalysed by dihydroxycyclohexadiene carboxylate dehydrogenase: xecD.
(7) New starting compound: m-Methylbenzoate <=> 1,6-Dihydroxy-5-methylcyclohexa-2,4-dienecarboxylate. m-Methylbenzoate + NADH + Oxygen + H+ <=> 1,6-Dihydroxy-5-methylcyclohexa-2,4-dienecarboxylate + NAD+ (R05665, EC 1.14.12.-). Catalysed by benzoate/toluate 1,2-dioxygenase subunit alpha: cbdA; benzoate/toluate 1,2-dioxygenase subunit beta: cbdB; benzoate/toluate 1,2-dioxygenase reductase component: benC.
(8) 1,6-Dihydroxy-5-methylcyclohexa-2,4-dienecarboxylate <=> 2,3-Dihydroxytoluene. 1,6-Dihydroxy-5-methylcyclohexa-2,4-dienecarboxylate + NAD+ <=> 2,3-Dihydroxytoluene + CO2 + NADH + H+ (R05309, EC 1.3.1.-). Catalysed by dihydroxycyclohexadiene carboxylate dehydrogenase: xecD.

## Nicotinate degradation, nicotinate => fumarate (module M00622, complete in this genome)
(1) Nicotinate <=> 6-Hydroxynicotinate. Nicotinate + H2O + 2 Ferricytochrome <=> 6-Hydroxynicotinate + 2 Ferrocytochrome + 2 H+ (R09473, EC 1.17.2.1). Catalysed by nicotinate dehydrogenase subunit A: nicA (SGBXF1_02350); nicotinate dehydrogenase subunit B: nicB_1 (SGBXF1_02351).
(2) 6-Hydroxynicotinate <=> 2,5-Dihydroxypyridine. 6-Hydroxynicotinate + NADH + Oxygen + H+ <=> 2,5-Dihydroxypyridine + NAD+ + CO2 + H2O (R08764, EC 1.14.13.114). Catalysed by 6-hydroxynicotinate 3-monooxygenase: nicC (SGBXF1_02347).
(3) 2,5-Dihydroxypyridine <=> N-Formylmaleamic acid. 2,5-Dihydroxypyridine + Oxygen <=> N-Formylmaleamic acid (R09125, EC 1.13.11.9). Catalysed by 2,5-dihydroxypyridine 5,6-dioxygenase: nicX (SGBXF1_02348).
(4) N-Formylmaleamic acid <=> Maleamate. N-Formylmaleamic acid + H2O <=> Maleamate + Formate (R09126, EC 3.5.1.106). Catalysed by N-formylmaleamate deformylase: nicD (SGBXF1_02346).
(5) Maleamate <=> Maleic acid. Maleic acid + Ammonia <=> Maleamate + H2O (R03540, EC 3.5.1.107). Catalysed by maleamate amidohydrolase: nicF (SGBXF1_02344).
(6) Maleic acid <=> Fumarate (R01087, EC 5.2.1.1). Catalysed by maleate isomerase: maiA (SGBXF1_02345).

## Homoprotocatechuate degradation, homoprotocatechuate => 2-oxohept-3-enedioate (module M00533, complete in this genome)
(1) 3,4-Dihydroxyphenylacetate <=> 2-Hydroxy-5-carboxymethylmuconate semialdehyde. 3,4-Dihydroxyphenylacetate + Oxygen <=> 2-Hydroxy-5-carboxymethylmuconate semialdehyde (R03303, EC 1.13.11.15). Catalysed by 3,4-dihydroxyphenylacetate 2,3-dioxygenase: hpcB (SGBXF1_00565).
(2) 2-Hydroxy-5-carboxymethylmuconate semialdehyde <=> 5-Carboxymethyl-2-hydroxymuconate. 2-Hydroxy-5-carboxymethylmuconate semialdehyde + NAD+ + H2O <=> 5-Carboxymethyl-2-hydroxymuconate + NADH + H+ (R04418, EC 1.2.1.60). Catalysed by 5-carboxymethyl-2-hydroxymuconic-semialdehyde dehydrogenase: betB_1 (SGBXF1_00564).
(3) 5-Carboxymethyl-2-hydroxymuconate <=> 5-Carboxy-2-oxohept-3-enedioate (R04379, EC 5.3.3.10). Catalysed by 5-carboxymethyl-2-hydroxymuconate isomerase: hpcD (SGBXF1_00566).
(4) 5-Carboxy-2-oxohept-3-enedioate <=> 2-Hydroxyhepta-2,4-dienedioate. 5-Carboxy-2-oxohept-3-enedioate <=> 2-Hydroxyhepta-2,4-dienedioate + CO2 (R04380, EC 4.1.1.68). Catalysed by 5-oxopent-3-ene-1,2,5-tricarboxylate decarboxylase / 2-hydroxyhepta-2,4-diene-1,7-dioate isomerase: hpcE_1 (SGBXF1_00562), hpcE_2 (SGBXF1_00563).
(5) 2-Hydroxyhepta-2,4-dienedioate <=> 2-Oxohept-3-enedioate. 2-Oxohept-3-enedioate <=> 2-Hydroxyhepta-2,4-dienedioate (R04134, EC 5.3.3.-). Catalysed by 5-oxopent-3-ene-1,2,5-tricarboxylate decarboxylase / 2-hydroxyhepta-2,4-diene-1,7-dioate isomerase: hpcE_1, hpcE_2.

## Entner-Doudoroff pathway, glucose-6P => glyceraldehyde-3P + pyruvate (module M00008, complete in this genome)
(1) beta-D-Glucose 6-phosphate <=> D-Glucono-1,5-lactone 6-phosphate. Reaction R02736 (zwf), as in step 1 of module M00004.
(2) D-Glucono-1,5-lactone 6-phosphate <=> 6-Phospho-D-gluconate. Reaction R02035 (pgl_1, pgl_2), as in step 2 of module M00004.
(3) 6-Phospho-D-gluconate <=> 2-Dehydro-3-deoxy-6-phospho-D-gluconate. 6-Phospho-D-gluconate <=> 2-Dehydro-3-deoxy-6-phospho-D-gluconate + H2O (R02036, EC 4.2.1.12). Catalysed by phosphogluconate dehydratase: edd (SGBXF1_04440).
(4) 2-Dehydro-3-deoxy-6-phospho-D-gluconate <=> D-Glyceraldehyde 3-phosphate + Pyruvate (R05605, EC 4.1.2.14). Catalysed by 2-dehydro-3-deoxyphosphogluconate aldolase / (4S)-4-hydroxy-2-oxoglutarate aldolase: eda_1 (SGBXF1_02815), eda_2 (SGBXF1_04441).

## Assimilatory sulfate reduction, sulfate => H2S (module M00176, complete in this genome)
(1) Sulfate <=> Adenylyl sulfate. ATP + Sulfate <=> Diphosphate + Adenylyl sulfate (R00529, EC 2.7.7.4). Catalysed by sulfate adenylyltransferase subunit 1: cysN (SGBXF1_00748); sulfate adenylyltransferase subunit 2: cysD (SGBXF1_00747).
(2) Adenylyl sulfate <=> 3'-Phosphoadenylyl sulfate. ATP + Adenylyl sulfate <=> ADP + 3'-Phosphoadenylyl sulfate (R00509, EC 2.7.1.25). Catalysed by adenylylsulfate kinase: cysC (SGBXF1_00749).
(3) 3'-Phosphoadenylyl sulfate <=> Sulfite. Thioredoxin + 3'-Phosphoadenylyl sulfate <=> Thioredoxin disulfide + Sulfite + Adenosine 3',5'-bisphosphate (R02021, EC 1.8.4.8). Catalysed by phosphoadenosine phosphosulfate reductase: cysH (SGBXF1_00744).
(4) Sulfite <=> Hydrogen sulfide. Hydrogen sulfide + 3 NADP+ + 3 H2O <=> Sulfite + 3 NADPH + 3 H+ (R00858, EC 1.8.1.2). Catalysed by sulfite reductase (NADPH) flavoprotein alpha-component: cysJ_2 (SGBXF1_00742); sulfite reductase (NADPH) hemoprotein beta-component: cysI (SGBXF1_00743).

## Catechol ortho-cleavage, catechol => 3-oxoadipate (module M00568, complete in this genome)
(1) Catechol <=> cis,cis-Muconate. Catechol + Oxygen <=> cis,cis-Muconate (R00817, EC 1.13.11.1). Catalysed by catechol 1,2-dioxygenase: catA (SGBXF1_03048).
(2) cis,cis-Muconate <=> (S)-5-Oxo-2,5-dihydrofuran-2-acetate (R06989, EC 5.5.1.1). Catalysed by muconate cycloisomerase: catB (SGBXF1_03046).
(3) (S)-5-Oxo-2,5-dihydrofuran-2-acetate <=> 2-Oxo-2,3-dihydrofuran-5-acetate (R06990, EC 5.3.3.4). Catalysed by muconolactone D-isomerase: catC (SGBXF1_03047).
(4) 2-Oxo-2,3-dihydrofuran-5-acetate <=> 3-Oxoadipate. 2-Oxo-2,3-dihydrofuran-5-acetate + H2O <=> 3-Oxoadipate (R02991, EC 3.1.1.24). Catalysed by 3-oxoadipate enol-lactonase: catD (SGBXF1_03045).

## Dissimilatory nitrate reduction, nitrate => ammonia (module M00530, complete in this genome)
(1) Nitrate => Nitrite. Nitrite + Acceptor + H2O <=> Nitrate + Reduced acceptor (R00798, EC 1.7.99.-). Catalysed by nitrate reductase / nitrite oxidoreductase, alpha subunit: narG (SGBXF1_02924); nitrate reductase / nitrite oxidoreductase, beta subunit: narH (SGBXF1_02923); nitrate reductase gamma subunit: narI (SGBXF1_02921); nitrate reductase (cytochrome): napA (SGBXF1_03561); nitrate reductase (cytochrome), electron transfer subunit: napB (SGBXF1_03560). Alternatively: Nitrate + Hydroquinone <=> Nitrite + Quinone + H2O (R09497, EC 1.7.5.1). Catalysed by nitrate reductase / nitrite oxidoreductase, alpha subunit: narG; nitrate reductase / nitrite oxidoreductase, beta subunit: narH; nitrate reductase gamma subunit: narI. Alternatively: 2 Ferrocytochrome + Nitrate <=> 2 Ferricytochrome + Nitrite + H2O (R03071, EC 1.9.6.1). Catalysed by nitrate reductase (cytochrome): napA.
(2) Nitrite <=> Ammonia. Ammonia + 3 NAD+ + 2 H2O <=> Nitrite + 3 NADH + 3 H+ (R00787, EC 1.7.1.15). Catalysed by nitrite reductase (NADH) large subunit: nasD (SGBXF1_04535); nitrite reductase (NADH) small subunit: nirD (SGBXF1_04536).

## Phosphate acetyltransferase-acetate kinase pathway, acetyl-CoA => acetate (module M00579, complete in this genome)
(1) Acetyl-CoA <=> Acetyl phosphate. Acetyl-CoA + Orthophosphate <=> CoA + Acetyl phosphate (R00230, EC 2.3.1.8). Catalysed by phosphate acetyltransferase: pta (SGBXF1_03382).
(2) Acetyl phosphate <=> Acetate. ATP + Acetate <=> ADP + Acetyl phosphate (R00315, EC 2.7.2.1). Catalysed by acetate kinase: ackA (SGBXF1_03381).

## CAM (Crassulacean acid metabolism), dark (module M00168, complete in this genome)
(1) Phosphoenolpyruvate + CO2 <=> Oxaloacetate. Orthophosphate + Oxaloacetate <=> H2O + Phosphoenolpyruvate + CO2 (R00345, EC 4.1.1.31). Catalysed by phosphoenolpyruvate carboxylase: ppc (SGBXF1_04690).
(2) Oxaloacetate <=> (S)-Malate. (S)-Malate + NAD+ <=> Oxaloacetate + NADH + H+ (R00342, EC 1.1.1.37). Catalysed by malate dehydrogenase: mdh (SGBXF1_00411).

## Reductive citrate cycle (Arnon-Buchanan cycle) (module M00173, partly present)
(1) Acetyl-CoA <=> Pyruvate. 2 Reduced ferredoxin + Acetyl-CoA + CO2 + 2 H+ <=> 2 Oxidized ferredoxin + Pyruvate + CoA (R01196, EC 1.2.7.1). Catalysed by pyruvate-ferredoxin/flavodoxin oxidoreductase: nifJ (SGBXF1_02637). Alternatively: Pyruvate + CoA + Oxidized flavodoxin <=> Acetyl-CoA + CO2 + Reduced flavodoxin (R10866, EC 1.2.8.1). Catalysed by pyruvate-ferredoxin/flavodoxin oxidoreductase: nifJ.
(2) Pyruvate <=> Phosphoenolpyruvate. ATP + Pyruvate + H2O <=> AMP + Phosphoenolpyruvate + Orthophosphate (R00199, EC 2.7.9.2). Catalysed by pyruvate, water dikinase: ppsA (SGBXF1_02196).
(3) Phosphoenolpyruvate <=> Oxaloacetate. Reaction R00345 (ppc), as in step 1 of module M00168.
(4) Oxaloacetate <=> (S)-Malate. Reaction R00342 (mdh), as in step 2 of module M00168.
(5) (S)-Malate <=> Fumarate. (S)-Malate <=> Fumarate + H2O (R01082, EC 4.2.1.2). Catalysed by fumarate hydratase, class I: fumA (SGBXF1_04118); fumarate hydratase, class II: fumC (SGBXF1_02310).
(6) Fumarate <=> Succinate. Quinone + Succinate <=> Hydroquinone + Fumarate (R02164, EC 1.3.5.1). Catalysed by succinate dehydrogenase flavoprotein subunit: sdhA (SGBXF1_01198); succinate dehydrogenase iron-sulfur subunit: sdhB (SGBXF1_01199); succinate dehydrogenase cytochrome b subunit: sdhC (SGBXF1_01196); succinate dehydrogenase membrane anchor subunit: sdhD (SGBXF1_01197); succinate dehydrogenase flavoprotein subunit: frdA (SGBXF1_00358); succinate dehydrogenase iron-sulfur subunit: frdB (SGBXF1_00357); succinate dehydrogenase subunit C: frdC (SGBXF1_00356); succinate dehydrogenase subunit D: frdD (SGBXF1_00355).
(7) Succinate <=> Succinyl-CoA. ATP + Succinate + CoA <=> ADP + Orthophosphate + Succinyl-CoA (R00405, EC 6.2.1.5). Catalysed by succinyl-CoA synthetase alpha subunit: sucD (SGBXF1_01203); succinyl-CoA synthetase beta subunit: sucC (SGBXF1_01202).
(8) Succinyl-CoA <=> 2-Oxoglutarate. Reaction R01197.
(9) 2-Oxoglutarate <=> Isocitrate. Isocitrate + NADP+ <=> 2-Oxoglutarate + CO2 + NADPH + H+ (R00267, EC 1.1.1.42). Catalysed by isocitrate dehydrogenase: icd (SGBXF1_02050).
(10) Isocitrate <=> cis-Aconitate. Isocitrate <=> cis-Aconitate + H2O (R01900, EC 4.2.1.3). Catalysed by aconitate hydratase 2 / 2-methylisocitrate dehydratase: acnB (SGBXF1_04105); aconitate hydratase A / 2-methylisocitrate dehydratase: acnA (SGBXF1_02704).
(11) cis-Aconitate <=> Citrate. Citrate <=> cis-Aconitate + H2O (R01325, EC 4.2.1.3). Catalysed by aconitate hydratase 2 / 2-methylisocitrate dehydratase: acnB; aconitate hydratase A / 2-methylisocitrate dehydratase: acnA.
(12) Citrate <=> (3S)-Citryl-CoA. Reaction R01322.
(13) (3S)-Citryl-CoA <=> Oxaloacetate + Acetyl-CoA. Reaction R00354.

## Reductive pentose phosphate cycle (Calvin cycle) (module M00165, partly present)
(1) CO2 + D-Ribulose 1,5-bisphosphate <=> 3-Phospho-D-glycerate. Reaction R00024.
(2) 3-Phospho-D-glycerate <=> 3-Phospho-D-glyceroyl phosphate. ATP + 3-Phospho-D-glycerate <=> ADP + 3-Phospho-D-glyceroyl phosphate (R01512, EC 2.7.2.3). Catalysed by phosphoglycerate kinase: pgk (SGBXF1_04046).
(3) 3-Phospho-D-glyceroyl phosphate <=> D-Glyceraldehyde 3-phosphate. D-Glyceraldehyde 3-phosphate + Orthophosphate + NAD+ <=> 3-Phospho-D-glyceroyl phosphate + NADH + H+ (R01061, EC 1.2.1.12). Catalysed by glyceraldehyde 3-phosphate dehydrogenase (phosphorylating): gapA (SGBXF1_02773), gap1 (SGBXF1_03149).
(4) D-Glyceraldehyde 3-phosphate <=> Glycerone phosphate (R01015, EC 5.3.1.1). Catalysed by triosephosphate isomerase (TIM): tpiA (SGBXF1_04712).
(5) D-Glyceraldehyde 3-phosphate + Glycerone phosphate <=> D-Fructose 1,6-bisphosphate. D-Fructose 1,6-bisphosphate <=> Glycerone phosphate + D-Glyceraldehyde 3-phosphate (R01068, EC 4.1.2.13). Catalysed by fructose-bisphosphate aldolase, class II: fbaA_1 (SGBXF1_00960), fbaA_2 (SGBXF1_02291), fbaA_3 (SGBXF1_04045); fructose-bisphosphate aldolase, class I: fbaB (SGBXF1_03634).
(6) D-Fructose 1,6-bisphosphate <=> D-Fructose 6-phosphate. D-Fructose 1,6-bisphosphate + H2O <=> D-Fructose 6-phosphate + Orthophosphate (R00762, EC 3.1.3.11). Catalysed by fructose-1,6-bisphosphatase II: glpX (SGBXF1_04706); fructose-1,6-bisphosphatase I: fbp (SGBXF1_00406).
(7) D-Fructose 6-phosphate + D-Glyceraldehyde 3-phosphate <=> D-Erythrose 4-phosphate + D-Xylulose 5-phosphate. Reaction R01067 (tktA_1, tktA_2, tktA_3), as in step 8 of module M00004.
(8) D-Erythrose 4-phosphate + Glycerone phosphate <=> Sedoheptulose 1,7-bisphosphate. Sedoheptulose 1,7-bisphosphate <=> Glycerone phosphate + D-Erythrose 4-phosphate (R01829, EC 4.1.2.13). Catalysed by fructose-bisphosphate aldolase, class II: fbaA_1, fbaA_2, fbaA_3; fructose-bisphosphate aldolase, class I: fbaB.
(9) From the product of step 7: D-Erythrose 4-phosphate + D-Fructose 6-phosphate <=> Sedoheptulose 7-phosphate + D-Glyceraldehyde 3-phosphate. Reaction R08575 (talB, tal), as in step 7 of module M00004.
(10) From the product of step 8: Sedoheptulose 1,7-bisphosphate <=> Sedoheptulose 7-phosphate. Reaction R01845.
(11) Sedoheptulose 7-phosphate + D-Glyceraldehyde 3-phosphate <=> D-Ribose 5-phosphate + D-Xylulose 5-phosphate. Reaction R01641 (tktA_1, tktA_2, tktA_3), as in step 6 of module M00004.
(12) D-Ribose 5-phosphate <=> D-Ribulose 5-phosphate. Reaction R01056 (rpiA), as in step 5 of module M00004.
(13) From the product of step 11: D-Xylulose 5-phosphate <=> D-Ribulose 5-phosphate. Reaction R01529 (rpe), as in step 4 of module M00004.
(14) D-Ribulose 5-phosphate <=> D-Ribulose 1,5-bisphosphate. Reaction R01523.

## Methylcitrate cycle (module M00982, partly present)
(1) Oxaloacetate + Propanoyl-CoA <=> 2-Methylcitrate. Reaction R00931.
(2) 2-Methylcitrate <=> 2-Methyl-trans-aconitate. Reaction R11263.
(3) 2-Methyl-trans-aconitate <=> (Z)-But-2-ene-1,2,3-tricarboxylate. Reaction R11264.
(4) (Z)-But-2-ene-1,2,3-tricarboxylate <=> (2S,3R)-3-Hydroxybutane-1,2,3-tricarboxylate. (2S,3R)-3-Hydroxybutane-1,2,3-tricarboxylate <=> (Z)-But-2-ene-1,2,3-tricarboxylate + H2O (R04425, EC 4.2.1.99). Catalysed by aconitate hydratase 2 / 2-methylisocitrate dehydratase: acnB; aconitate hydratase A / 2-methylisocitrate dehydratase: acnA.
(5) (2S,3R)-3-Hydroxybutane-1,2,3-tricarboxylate <=> Succinate. (2S,3R)-3-Hydroxybutane-1,2,3-tricarboxylate <=> Pyruvate + Succinate (R00409, EC 4.1.3.30). Catalysed by isocitrate/methylisocitrate lyase: aceA (SGBXF1_04443).
(6) Succinate <=> Fumarate. Reaction R02164 (sdhA, sdhB, sdhC, sdhD, frdA, frdB, frdC, frdD), as in step 6 of module M00173.
(7) Fumarate <=> (S)-Malate. Reaction R01082 (fumA, fumC), as in step 5 of module M00173.
(8) (S)-Malate <=> Oxaloacetate. Reaction R00342 (mdh), as in step 2 of module M00168. Alternatively: (S)-Malate + Quinone <=> Oxaloacetate + Hydroquinone (R00361, EC 1.1.5.4). Catalysed by malate dehydrogenase (quinone): mqo (SGBXF1_01492).

## Ascorbate degradation, ascorbate => D-xylulose-5P (module M00550, partly present)
(1) Ascorbate <=> L-Ascorbate 6-phosphate. Protein N(pi)-phospho-L-histidine + Ascorbate <=> Protein histidine + L-Ascorbate 6-phosphate (R07671, EC 2.7.1.194). Catalysed by ascorbate PTS system EIIA or EIIAB component: ulaC (SGBXF1_02289); ascorbate PTS system EIIC component: ulaA (SGBXF1_02292).
(2) L-Ascorbate 6-phosphate <=> 3-Dehydro-L-gulonate 6-phosphate. Reaction R07677.
(3) 3-Dehydro-L-gulonate 6-phosphate <=> L-Xylulose 5-phosphate. 3-Dehydro-L-gulonate 6-phosphate + H+ <=> L-Xylulose 5-phosphate + CO2 (R07125, EC 4.1.1.85). Catalysed by 3-dehydro-L-gulonate-6-phosphate decarboxylase: sgbH (SGBXF1_04037).
(4) L-Xylulose 5-phosphate <=> L-Ribulose 5-phosphate. L-Ribulose 5-phosphate <=> L-Xylulose 5-phosphate (R03244, EC 5.1.3.22). Catalysed by L-ribulose-5-phosphate 3-epimerase: ulaE (SGBXF1_04038).
(5) L-Ribulose 5-phosphate <=> D-Xylulose 5-phosphate (R05850, EC 5.1.3.4). Catalysed by L-ribulose-5-phosphate 4-epimerase: araD (SGBXF1_02694), sgbE (SGBXF1_04039).

## Galacturonate degradation, bacteria, galacturonate => pyruvate + glyceraldehyde-3P (module M00631, partly present)
(1) D-Galacturonate <=> D-Tagaturonate (R01983, EC 5.3.1.12). Catalysed by glucuronate isomerase: uxaC (SGBXF1_04266).
(2) D-Tagaturonate <=> D-Altronate. Reaction R02555.
(3) D-Altronate <=> 2-Dehydro-3-deoxy-D-gluconate. D-Altronate <=> 2-Dehydro-3-deoxy-D-gluconate + H2O (R01540, EC 4.2.1.7). Catalysed by altronate hydrolase: uxaA (SGBXF1_04265).
(4) 2-Dehydro-3-deoxy-D-gluconate <=> 2-Dehydro-3-deoxy-6-phospho-D-gluconate. ATP + 2-Dehydro-3-deoxy-D-gluconate <=> ADP + 2-Dehydro-3-deoxy-6-phospho-D-gluconate (R01541, EC 2.7.1.45). Catalysed by 2-dehydro-3-deoxygluconokinase: kdgK_1 (SGBXF1_00064), kdgK_3 (SGBXF1_04661).
(5) 2-Dehydro-3-deoxy-6-phospho-D-gluconate <=> Pyruvate + D-Glyceraldehyde 3-phosphate. Reaction R05605 (eda_1, eda_2), as in step 4 of module M00008.
